Generated from the BioCyc Pathway/Genome Database Methylococcus capsulatus Bath (xinlia/BuildGEM): Porphyrin and chlorophyll metabolism
Organism: an organism or community that the file does not name
12 reactions and 14 genes.
The model file names no subsystems; reactions are grouped by the subsystem or pathway that their identifiers have in BiGG, VMH, KEGG or MetaCyc, so a group may be only a fragment of its pathway.

1. alpha-ribazole 5-phosphate phosphatase, EC 3.1.3.73
   alpha-ribazole 5'-phosphate + H2O ⇌ alpha-ribazole + phosphate  (CCO-CYTOSOL)
   Genes: MCA0464
   Rhea 24457; KEGG R04594

2. Adenosylcobalamin 5'-phosphate synthase, EC 2.7.8.26
   adenosylcobinamide-GDP + alpha-ribazole ⇌ H+ + adenosylcobalamin + GMP  (CCO-CYTOSOL)
   Genes: MCA0465
   Rhea 16052; KEGG R05223

3. Uroporphyrinogen I carboxy-lyase, EC 4.1.1.37
   uroporphyrinogen-I + 4 H+ → coproporphyrinogen I + 4 CO2  (CCO-CYTOSOL)
   Genes: MCA0332
   Rhea 31239; KEGG R04972

4. 5.4.1.2-RXN, EC 5.4.99.61
   H+ + precorrin-8x → hydrogenobyrinate  (CCO-CYTOSOL)
   Genes: MCA2298
   Rhea 22515; KEGG R05177

5. 4.1.1.81-RXN
   L-threonine 3-O-phosphate + H+ → (R)-1-amino-2-propanol O-2-phosphate + CO2  (CCO-CYTOSOL)
   Rhea 11493; KEGG R06530

6. Cob(I)yrinic acid a,c-diamide adenosyltransferase, EC 2.5.1.17
   ATP + cob(I)yrinate a,c-diamide + H+ → adenosyl-cob(III)yrinate a,c-diamide + triphosphate  (CCO-CYTOSOL)
   Genes: MCA1814 or MCA2291

7. 6.3.1.10-RXN
   ATP + adenosylcobyrate + (R)-1-aminopropan-2-ol → H+ + ADP + phosphate + adenosylcobinamide  (CCO-CYTOSOL)
   Genes: MCA2288 or MCA2287
   Rhea 12573; KEGG R07302

8. Precorrin-6Y C5,15-methyltransferase (decarboxylating), EC 2.1.1.132
   2 S-adenosyl-L-homocysteine + CO2 + 2 H+ + precorrin-8x → 2 S-adenosyl-L-methionine + precorrin-6B  (CCO-CYTOSOL)
   Genes: MCA2296

9. S-Adenosyl-L-methionine:uroporphyrin-III C-methyltransferase, EC 2.1.1.107
   2 S-adenosyl-L-methionine + uroporphyrinogen-III → 2 S-adenosyl-L-homocysteine + precorrin-2 + H+  (CCO-CYTOSOL)
   Genes: MCA3061 or MCA2089
   Rhea 32460; KEGG R03194

10. 2.1.1.130-RXN
   H+ + S-adenosyl-L-homocysteine + precorrin-3A → S-adenosyl-L-methionine + precorrin-2  (CCO-CYTOSOL)
   Genes: MCA2295
   Rhea 16841; KEGG R03948

11. 2.1.1.131-RXN
   2 H+ + precorrin-4 + S-adenosyl-L-homocysteine → S-adenosyl-L-methionine + precorrin-3B  (CCO-CYTOSOL)
   Genes: MCA2293
   Rhea 12761; KEGG R05180

12. 2.1.1.133-RXN
   precorrin-5 + S-adenosyl-L-homocysteine + H+ → S-adenosyl-L-methionine + precorrin-4  (CCO-CYTOSOL)
   Genes: MCA2300
   Rhea 22013; KEGG R05181